A KEGG organism pathway
Organism: Coturnix japonica (Japanese quail) (Eukaryotes > Animals > Birds > Galliformes) (part 14 of 14)
Genes are placed on KEGG's reference pathway by orthology. The organism may not use every step.

Further reactions:
* 12(13)-EpOME <=> Linoleate. Linoleate + Oxygen + NADPH + H+ <=> 12(13)-EpOME + NADP+ + H2O (R07056, EC 1.14.14.1). Catalysed by cytochrome P450 family 2 subfamily C: 107315788; cytochrome P450 family 2 subfamily J: 107317676, 107317691, 107317696; cytochrome P450 family 3 subfamily A: 107320762, 107320785.
* 1-(1-Alkenyl)-sn-glycero-3-phosphoethanolamine <=> O-1-Alk-1-enyl-2-acyl-sn-glycero-3-phosphoethanolamine. O-1-Alk-1-enyl-2-acyl-sn-glycero-3-phosphoethanolamine + H2O <=> 1-(1-Alkenyl)-sn-glycero-3-phosphoethanolamine + Carboxylate (R07379, EC 3.1.1.4). Catalysed by secretory phospholipase A2: PLA2G12A, PLA2G12B, 107320189, PLA2G10, PLA2G3, 107321417, 107321420, PROCA1, 107323343, 107323344, 107323345, PLA2G2E; phospholipase B1, membrane-associated: PLB1; cytosolic phospholipase A2: 107314717, 107314722, 107314826, 107314842, 107314843, PLA2G4F, 107314845, 107314846, 107314852, PLA2G4A; calcium-independent phospholipase A2: PLA2G6.
* 1-(1-Alkenyl)-sn-glycero-3-phosphoethanolamine <=> 1-(1-Alkenyl)-sn-glycerol. 1-(1-Alkenyl)-sn-glycero-3-phosphoethanolamine + H2O <=> 1-(1-Alkenyl)-sn-glycerol + Ethanolamine phosphate (R07380, EC 3.1.4.-). Catalysed by ectonucleotide pyrophosphatase/phosphodiesterase family member 6: ENPP6 (107313315).
* 1-(1-Alkenyl)-sn-glycero-3-phosphoethanolamine <=> 1-(1-Alkenyl)-sn-glycero-3-phosphate. 1-(1-Alkenyl)-sn-glycero-3-phosphoethanolamine + H2O <=> 1-(1-Alkenyl)-sn-glycero-3-phosphate + Ethanolamine (R07388, EC 3.1.4.39). Catalysed by ectonucleotide pyrophosphatase/phosphodiesterase family member 2: ENPP2 (107310500); lysophospholipase D: GDPD1 (107322518).
* 9-cis-Retinol <=> 9-cis-Retinal. 9-cis-Retinol + NAD+ <=> 9-cis-Retinal + NADH + H+ (R08382, EC 1.1.1.315). Catalysed by 11-cis-retinol dehydrogenase / 3alpha-hydroxysteroid dehydrogenase: RDH5.
* 9-cis-Retinal <=> 9-cis-Retinoic acid. 9-cis-Retinal + Oxygen + H2O <=> 9-cis-Retinoic acid + Hydrogen peroxide (R08384, EC 1.2.3.1). Catalysed by aldehyde oxidase: AOX1.
* 9-cis-Retinal <=> 9-cis-Retinoic acid. 9-cis-Retinal + NAD+ + H2O <=> 9-cis-Retinoic acid + NADH + H+ (R08385, EC 1.2.1.36). Catalysed by retinal dehydrogenase: ALDH1A1, ALDH1A2, ALDH1A3.
* 9-cis-Retinol <=> 9-cis-Retinal. 9-cis-Retinol + NADP+ <=> 9-cis-Retinal + NADPH + H+ (R08383, EC 1.1.1.-). Catalysed by dehydrogenase/reductase SDR family member 4: 107305688; retinol dehydrogenase 12: RDH12.
* Allopregnanolone <=> 5alpha-Pregnane-3alpha,17alpha-diol-20-one. Allopregnanolone + [Reduced NADPH---hemoprotein reductase] + Oxygen <=> 5alpha-Pregnane-3alpha,17alpha-diol-20-one + [Oxidized NADPH---hemoprotein reductase] + H2O (R13213, EC 1.14.14.19). Catalysed by steroid 17alpha-monooxygenase / 17alpha-hydroxyprogesterone deacetylase: CYP17A1.
* N-Acetyl-D-galactosamine <=> N-Acetyl-alpha-D-galactosamine 1-phosphate. N-Acetyl-D-galactosamine + ATP <=> N-Acetyl-alpha-D-galactosamine 1-phosphate + ADP (R08967, EC 2.7.1.157). Catalysed by N-acetylgalactosamine kinase: GALK2 (107318733).
* Links Long-chain acyl-CoA and CoA. Long-chain acyl-CoA + H2O <=> Long-chain fatty acid + CoA (R09450, EC 3.1.2.2). Catalysed by acyl-coenzyme A thioesterase 1/2/4: 107314827, 107314866, 107314868, 107314870; acyl-coenzyme A thioesterase THEM4: 107324587; acyl-coenzyme A thioesterase 7: ACOT7.
* Phosphatidylinositol-3,4,5-trisphosphate <=> 1-Phosphatidyl-1D-myo-inositol 3,4-bisphosphate. Phosphatidylinositol-3,4,5-trisphosphate + H2O <=> 1-Phosphatidyl-1D-myo-inositol 3,4-bisphosphate + Orthophosphate (R09827, EC 3.1.3.36, 3.1.3.86). Catalysed by inositol polyphosphate 5-phosphatase INPP5B/F: OCRL, INPP5B; phosphatidylinositol-3,4,5-trisphosphate 5-phosphatase 1: INPP5D (107317932); phosphatidylinositol-3,4,5-trisphosphate 5-phosphatase 2: 107312645; inositol polyphosphate 5-phosphatase INPP5E: INPP5E; synaptojanin: SYNJ2, SYNJ1.
* Leukotriene C4 <=> Leukotriene D4. Leukotriene C4 + H2O <=> Leukotriene D4 + L-Glutamate (R09875, EC 3.4.19.14). Catalysed by gamma-glutamyltranspeptidase / glutathione hydrolase / leukotriene-C4 hydrolase: GGT1, GGT5.
* 2,3-Epoxymenaquinone <=> Menaquinol. 2,3-Epoxymenaquinone + Gla protein + H2O <=> Menaquinol + Gla protein precursor + CO2 + Oxygen (R09991, EC 4.1.1.90). Catalysed by vitamin K-dependent gamma-carboxylase: GGCX.
* 2,3-Epoxymenaquinone <=> Menaquinone. 2,3-Epoxymenaquinone + Dithiothreitol <=> Menaquinone + Oxidized dithiothreitol + H2O (R09992, EC 1.17.4.4). Catalysed by vitamin-K-epoxide reductase (warfarin-sensitive): VKORC1L1.
* Linamarin <=> Acetone cyanohydrin. Linamarin + H2O <=> Acetone cyanohydrin + beta-D-Glucose (R10040, EC 3.2.1.21). Catalysed by beta-glucosidase: 107323912.
* N-Acetylaspartylglutamylglutamate <=> N-Acetylaspartylglutamate. N-Acetylaspartylglutamylglutamate + H2O <=> N-Acetylaspartylglutamate + L-Glutamate (R10688, EC 3.4.17.21). Catalysed by glutamate carboxypeptidase II (folate hydrolase 1): 107308462.
* N-Acetylaspartylglutamate <=> N-Acetyl-L-aspartate. ATP + N-Acetyl-L-aspartate + L-Glutamate <=> ADP + Orthophosphate + N-Acetylaspartylglutamate (R10678, EC 6.3.2.41). Catalysed by beta-citrylglutamate/N-acetylaspartylglutamate synthase: RIMKLB.
* N-Acetylaspartylglutamate <=> N-Acetyl-L-aspartate. N-Acetylaspartylglutamate + H2O <=> N-Acetyl-L-aspartate + L-Glutamate (R10687, EC 3.4.17.21). Catalysed by glutamate carboxypeptidase II (folate hydrolase 1): 107308462.
* Very-long-chain (3R)-3-hydroxyacyl-CoA <=> Very-long-chain 3-oxoacyl-CoA. Very-long-chain (3R)-3-hydroxyacyl-CoA + NADP+ <=> Very-long-chain 3-oxoacyl-CoA + NADPH + H+ (R10826, EC 1.1.1.330). Catalysed by 17beta-estradiol 17-dehydrogenase / very-long-chain 3-oxoacyl-CoA reductase: HSD17B12.
* Very-long-chain (3R)-3-hydroxyacyl-CoA <=> Very-long-chain trans-2,3-dehydroacyl-CoA. Very-long-chain (3R)-3-hydroxyacyl-CoA <=> Very-long-chain trans-2,3-dehydroacyl-CoA + H2O (R10827, EC 4.2.1.134). Catalysed by very-long-chain (3R)-3-hydroxyacyl-CoA dehydratase: HACD4 (107306178), HACD1 (107309029), HACD2 (107316814), HACD3 (107318903).
* 1-Phosphatidyl-1D-myo-inositol 3,5-bisphosphate <=> 1-Phosphatidyl-1D-myo-inositol 5-phosphate. 1-Phosphatidyl-1D-myo-inositol 3,5-bisphosphate + H2O <=> 1-Phosphatidyl-1D-myo-inositol 5-phosphate + Orthophosphate (R10928, EC 3.1.3.95). Catalysed by myotubularin: MTM1; myotubularin-related protein 1/2: MTMR2 (107308419), MTMR1 (107312925); myotubularin-related protein 3/4: MTMR3 (107321254), MTMR4 (107322630); myotubularin-related protein 6/7/8: MTMR6 (107308302), MTMR8 (107312838), MTMR7 (107313730); myotubularin-related protein 14: MTMR14 (107319801).
* 1-Phosphatidyl-1D-myo-inositol 5-phosphate <=> 1-Phosphatidyl-D-myo-inositol 4,5-bisphosphate. ATP + 1-Phosphatidyl-1D-myo-inositol 5-phosphate <=> ADP + 1-Phosphatidyl-D-myo-inositol 4,5-bisphosphate (R05803, EC 2.7.1.149). Catalysed by 1-phosphatidylinositol-5-phosphate 4-kinase: PIP4K2A (107308969), PIP4K2B (107325155).
* (S)-2-Aminobutanoate <=> 2-Oxobutanoate. (S)-2-Aminobutanoate + 2-Oxoglutarate <=> 2-Oxobutanoate + L-Glutamate (R10991, EC 2.6.1.42). Catalysed by branched-chain amino acid aminotransferase: 107307233, BCAT1.
* (S)-2-Aminobutanoate <=> 2-Oxobutanoate. L-Alanine + 2-Oxobutanoate <=> Pyruvate + (S)-2-Aminobutanoate (R10992, EC 2.6.1.44). Catalysed by alanine-glyoxylate transaminase / (R)-3-amino-2-methylpropionate-pyruvate transaminase: AGXT2.
* (S)-2-Aminobutanoate <=> gamma-L-Glutamyl-L-2-aminobutyrate. ATP + L-Glutamate + (S)-2-Aminobutanoate <=> ADP + Orthophosphate + gamma-L-Glutamyl-L-2-aminobutyrate (R10993, EC 6.3.2.2). Catalysed by glutamate---cysteine ligase catalytic subunit: GCLC; glutamate---cysteine ligase regulatory subunit: GCLM.
* gamma-L-Glutamyl-L-2-aminobutyrate <=> Ophthalmate. ATP + gamma-L-Glutamyl-L-2-aminobutyrate + Glycine <=> ADP + Orthophosphate + Ophthalmate (R10994, EC 6.3.2.3). Catalysed by glutathione synthase: GSS.
* 1-Phosphatidyl-1D-myo-inositol 3,5-bisphosphate <=> 1-Phosphatidyl-1D-myo-inositol 3-phosphate. 1-Phosphatidyl-1D-myo-inositol 3,5-bisphosphate + H2O <=> 1-Phosphatidyl-1D-myo-inositol 3-phosphate + Orthophosphate (R12124, EC 3.1.3.-). Catalysed by phosphatidylinositol 3,5-bisphosphate 5-phosphatase: FIG4 (107311844).
* Polyprenol <=> Dolichol. Dolichol + NADP+ <=> Polyprenol + NADPH + H+ (R12299, EC 1.3.1.94). Catalysed by 3-oxo-5-alpha-steroid 4-dehydrogenase 3 / polyprenol reductase: SRD5A3.
* Dolichol <=> Dolichyl phosphate. CTP + Dolichol <=> CDP + Dolichyl phosphate (R01018, EC 2.7.1.108). Catalysed by dolichol kinase: DOLK (107321749).
* Dolichol <=> Dolichal. Dolichol + NADP+ <=> Dolichal + NADPH + H+ (R13403, EC 1.1.1.441). Catalysed by polyprenol dehydrogenase [NAD(P)H]: DHRSX (107305930).
* Dolichal <=> ditrans,polycis-Polyprenal. Dolichal + NADP+ <=> ditrans,polycis-Polyprenal + NADPH + H+ (R13444, EC 1.3.1.94). Catalysed by 3-oxo-5-alpha-steroid 4-dehydrogenase 3 / polyprenol reductase: SRD5A3.
* C22972 <=> C22966 + Hexadecanoic acid. C22972 + H2O <=> C22966 + Hexadecanoic acid (R12687, EC 3.-.-.-). Catalysed by GPI inositol-deacylase: PGAP1.
* C22966 <=> C22967. C22966 + H2O <=> C22967 + Unsaturated fatty acid (R13395, EC 3.1.1.-). Catalysed by post-GPI attachment to proteins factor 3: PGAP3.
* Daidzin <=> Daidzein. Daidzin + H2O <=> Daidzein + beta-D-Glucose (R13051, EC 3.2.1.21). Catalysed by beta-glucosidase: 107323912.
* Type II A antigen <=> III3,IV2Fuca,IV3GalNAca-nLc4-Cer. Type II A antigen + GDP-L-fucose <=> III3,IV2Fuca,IV3GalNAca-nLc4-Cer + GDP (R13173, EC 2.4.1.65). Catalysed by galactoside 3(4)-fucosyltransferase 3: 107325644.
* 5alpha-Pregnane-3,20-dione <=> 5alpha-Pregnan-17alpha-ol-3,20-dione. 5alpha-Pregnane-3,20-dione + [Reduced NADPH---hemoprotein reductase] + Oxygen <=> 5alpha-Pregnan-17alpha-ol-3,20-dione + [Oxidized NADPH---hemoprotein reductase] + H2O (R13212, EC 1.14.14.19). Catalysed by steroid 17alpha-monooxygenase / 17alpha-hydroxyprogesterone deacetylase: CYP17A1.
* (GlcN)1 (Man)3 (EtN)2 (P)2 (protein)1 (Ino-P)1 <=> (GalNAc)1 (GlcN)1 (Man)3 (EtN)2 (P)2 (protein)1 (Ino-P)1. UDP-N-acetyl-D-galactosamine + G13046 <=> UDP + G13350 (R13390). Catalysed by post-GPI attachment to proteins factor 4: PGAP4 (107306556).
* Polyprenol <=> ditrans,polycis-Polyprenal. Polyprenol + NAD+ <=> ditrans,polycis-Polyprenal + NADH + H+ (R13402, EC 1.1.1.441). Catalysed by polyprenol dehydrogenase [NAD(P)H]: DHRSX.
* 21-Deoxycortisol <=> 11beta-Hydroxyandrost-4-ene-3,17-dione. 21-Deoxycortisol + [Reduced NADPH---hemoprotein reductase] + Oxygen <=> 11beta-Hydroxyandrost-4-ene-3,17-dione + Acetate + [Oxidized NADPH---hemoprotein reductase] + H2O (R13460, EC 1.14.14.32). Catalysed by steroid 17alpha-monooxygenase / 17alpha-hydroxyprogesterone deacetylase: CYP17A1.
* Acyl-[acyl-carrier protein] + Malonyl-[acyl-carrier protein] <=> 3-Oxoacyl-[acyl-carrier protein] + CO2 + Acyl-carrier protein (R02768, EC 2.3.1.179). Catalysed by 3-oxoacyl-[acyl-carrier-protein] synthase II: OXSM.

Other genes on the map:
* UQCRFS1 (107319344): cytochrome b-c1 complex subunit Rieske, mitochondrial [K00411; EC 7.1.1.8]
* CYTB (804660): cytochrome b [K00412]
* UQCRC1 (107319990): cytochrome b-c1 complex subunit 1, mitochondrial [K00414]
* UQCRC2 (107321030): cytochrome b-c1 complex subunit 2, mitochondrial [K00415]
* UQCRH (107317598): cytochrome b-c1 complex subunit 6, mitochondrial [K00416]
* UQCRB (107310358): cytochrome b-c1 complex subunit 7 [K00417]
* UQCR10 (107321486): cytochrome b-c1 complex subunit 9 [K00419]
* UQCR11 (107325536): cytochrome b-c1 complex subunit 10 [K00420]
* SCD5 (107313400): LOW QUALITY PROTEIN: stearoyl-CoA desaturase 5 [K00507; EC 1.14.19.1]
* SCD (107315895): acyl-CoA desaturase [K00507; EC 1.14.19.1]
* 107320417: galactosylgalactosylxylosylprotein 3-beta-glucuronosyltransferase 1-like [K00735; EC 2.4.1.135]
* B3GAT1 (107324164): galactosylgalactosylxylosylprotein 3-beta-glucuronosyltransferase 1 isoform X1 [K00735; EC 2.4.1.135]
* ST6GAL2 (107306533): beta-galactoside alpha-2,6-sialyltransferase 2 [K00779; EC 2.4.3.1]
* 107307398: LOW QUALITY PROTEIN: potassium-transporting ATPase alpha chain 1-like [K01542; EC 7.2.2.19]
* ATP4B (107307930): LOW QUALITY PROTEIN: potassium-transporting ATPase subunit beta [K01543; EC 7.2.2.19]
* ATP12A (107324177): LOW QUALITY PROTEIN: potassium-transporting ATPase alpha chain 2 [K01544; EC 7.2.2.19]
* GLCE (107318962): D-glucuronyl C5-epimerase isoform X2 [K01793; EC 5.1.3.17]
* ATP8 (804669): ATP synthase F0 subunit 8 [K02125]
* ATP6 (804661): ATP synthase F0 subunit 6 [K02126]
* ATP5PB (107324839): ATP synthase F(0) complex subunit B1, mitochondrial [K02127]
* ATP5MC2 (107306969): ATP synthase F(0) complex subunit C2, mitochondrial [K02128]
* ATP5MC3 (107316663): ATP synthase F(0) complex subunit C3, mitochondrial isoform X1 [K02128]
* ATP5MC1 (107325108): ATP synthase F(0) complex subunit C1, mitochondrial [K02128]
* ATP5ME (107306421): ATP synthase subunit e, mitochondrial [K02129]
* ATP5PF (107322609): ATP synthase-coupling factor 6, mitochondrial [K02131]
* ATP5F1A (107305699): ATP synthase subunit alpha, mitochondrial [K02132]
* ATP5F1B (107325863): ATP synthase subunit beta, mitochondrial [K02133; EC 7.1.2.2]
* ATP5F1D (107325342): ATP synthase subunit delta, mitochondrial [K02134]
* ATP5F1E (107323054): ATP synthase subunit epsilon, mitochondrial [K02135]
* ATP5F1C (107315811): ATP synthase subunit gamma, mitochondrial isoform X1 [K02136]
* ATP5PO (107323110): ATP synthase subunit O, mitochondrial [K02137]
* ATP5PD (107322331): ATP synthase subunit d, mitochondrial [K02138]
* ATP5MG (107324140): ATP synthase subunit g, mitochondrial [K02140]
* ATP6V1H (107310181): V-type proton ATPase subunit H [K02144]
* ATP6V1A (107319452): V-type proton ATPase catalytic subunit A [K02145; EC 7.1.2.2]
* 107324585: V-type proton ATPase catalytic subunit A-like [K02145; EC 7.1.2.2]
* ATP6V0D2 (107310342): V-type proton ATPase subunit d 2 [K02146]
* ATP6V0D1 (107319161): V-type proton ATPase subunit d 1 [K02146]
* ATP6V1B1 (107306809): V-type proton ATPase subunit B, kidney isoform [K02147]
* ATP6V1B2 (107323759): V-type proton ATPase subunit B, brain isoform [K02147]
* ATP6V1C1 (107310457): V-type proton ATPase subunit C 1 [K02148]
* ATP6V1C2 (107312213): V-type proton ATPase subunit C 2 [K02148]
* ATP6V1D (107314927): V-type proton ATPase subunit D [K02149]
* ATP6V1E1 (107315125): V-type proton ATPase subunit E 1 [K02150]
* ATP6V1F (107307410): V-type proton ATPase subunit F [K02151]
* ATP6V1G3 (107317187): V-type proton ATPase subunit G 3 [K02152]
* ATP6V1G1 (107321676): V-type proton ATPase subunit G 1 [K02152]
* ATP6V0E2 (107316084): V-type proton ATPase subunit e 2 [K02153]
* ATP6V0E1 (107320343): V-type proton ATPase subunit e 1 [K02153]
* TCIRG1 (107314206): V-type proton ATPase 116 kDa subunit a isoform X1 [K02154]
* ATP6V0A4 (107316067): V-type proton ATPase 116 kDa subunit a [K02154]
* ATP6V0A2 (107321171): V-type proton ATPase 116 kDa subunit a [K02154]
* ATP6V0A1 (107325148): V-type proton ATPase 116 kDa subunit a isoform X1 [K02154]
* ATP6V0C (107320970): V-type proton ATPase 16 kDa proteolipid subunit [K02155]
* COX1 (804670): cytochrome c oxidase subunit I [K02256; EC 7.1.1.9]
* COX11 (107321971): cytochrome c oxidase assembly protein COX11, mitochondrial [K02258]
* COX17 (107319774): cytochrome c oxidase copper chaperone [K02260]
* COX2 (804666): cytochrome c oxidase subunit II [K02261]
* COX3 (804658): cytochrome c oxidase subunit III [K02262]
* COX4I1 (107319431): cytochrome c oxidase subunit 4 isoform 1, mitochondrial [K02263]
* COX5A (107318578): cytochrome c oxidase subunit 5A, mitochondrial [K02264]
* COX5B (107323646): cytochrome c oxidase subunit 5B, mitochondrial [K02265]
* 107321031: cytochrome c oxidase subunit 6A2, mitochondrial-like [K02266]
* COX6A1 (107321365): cytochrome c oxidase subunit 6A1, mitochondrial [K02266]
* COX6C (107310447): cytochrome c oxidase subunit 6C [K02268]
* COX7A2L (107311190): cytochrome c oxidase subunit 7A-related protein, mitochondrial isoform X1 [K02270]
* COX7A2 (107312032): cytochrome c oxidase subunit 7A2, mitochondrial [K02270]
* COX7B (107312769): cytochrome c oxidase subunit 7B, mitochondrial [K02271]
* COX7C (107306510): cytochrome c oxidase subunit 7C, mitochondrial [K02272]
* GNPDA2 (107313796): glucosamine-6-phosphate isomerase 2 isoform X1 [K02564; EC 3.5.99.6]
* GNPDA1 (107320042): glucosamine-6-phosphate isomerase 1 [K02564; EC 3.5.99.6]
* NDST1 (107320207): LOW QUALITY PROTEIN: bifunctional heparan sulfate N-deacetylase/N-sulfotransferase 1 [K02576; EC 3.5.1.-, 2.8.2.8]
* NDST2 (107315836): bifunctional heparan sulfate N-deacetylase/N-sulfotransferase 2 [K02577; EC 3.5.1.-, 2.8.2.8]
* 107313570: bifunctional heparan sulfate N-deacetylase/N-sulfotransferase 3 isoform X1 [K02578; EC 3.5.1.-, 2.8.2.8]
* NDST4 (107313584): bifunctional heparan sulfate N-deacetylase/N-sulfotransferase 4 [K02579; EC 3.5.1.-, 2.8.2.8]
* SLC33A1 (107318408): acetyl-coenzyme A transporter 1 [K03372; EC 2.3.1.-]
* ATP6V0B (107317481): V-type proton ATPase 21 kDa proteolipid subunit isoform X1 [K03661]
* ATP6AP1 (107308838): V-type proton ATPase subunit S1 isoform X1 [K03662]
* ST3GAL6 (107320596): type 2 lactosamine alpha-2,3-sialyltransferase isoform X1 [K03792; EC 2.4.3.6]
* NDUFS4 (107305993): NADH dehydrogenase [ubiquinone] iron-sulfur protein 4, mitochondrial [K03937]
* NDUFS5 (107323962): NADH dehydrogenase [ubiquinone] iron-sulfur protein 5 [K03938]
* NDUFS6 (107309457): NADH dehydrogenase [ubiquinone] iron-sulfur protein 6, mitochondrial [K03939]
* NDUFV3 (107323888): NADH dehydrogenase [ubiquinone] flavoprotein 3, mitochondrial isoform X1 [K03944]
* NDUFA1 (107312913): NADH dehydrogenase [ubiquinone] 1 alpha subcomplex subunit 1 [K03945]
* NDUFA2 (107320424): NADH dehydrogenase [ubiquinone] 1 alpha subcomplex subunit 2 [K03946]
* COXFA4 (107309126): cytochrome c oxidase subunit NDUFA4 [K03948]
* COXFA4L2 (107325836): NADH dehydrogenase [ubiquinone] 1 alpha subcomplex subunit 4-like 2 isoform X1 [K03948]
* NDUFA5 (107308870): NADH dehydrogenase [ubiquinone] 1 alpha subcomplex subunit 5 isoform X1 [K03949]
* NDUFA6 (107313282): NADH dehydrogenase [ubiquinone] 1 alpha subcomplex subunit 6 [K03950]
* NDUFA7 (107325573): NADH dehydrogenase [ubiquinone] 1 alpha subcomplex subunit 7 isoform X2 [K03951]
* NDUFA8 (107321894): NADH dehydrogenase [ubiquinone] 1 alpha subcomplex subunit 8 [K03952]
* NDUFA9 (107318040): NADH dehydrogenase [ubiquinone] 1 alpha subcomplex subunit 9, mitochondrial [K03953]
* NDUFA10 (107316398): NADH dehydrogenase [ubiquinone] 1 alpha subcomplex subunit 10, mitochondrial [K03954]
* NDUFAB1 (107320753): acyl carrier protein, mitochondrial [K03955]
* NDUFA11 (107325519): NADH dehydrogenase [ubiquinone] 1 alpha subcomplex subunit 11 [K03956]
* NDUFB1 (107315196): NADH dehydrogenase [ubiquinone] 1 beta subcomplex subunit 1 [K03957]
* NDUFB2 (107315924): NADH dehydrogenase [ubiquinone] 1 beta subcomplex subunit 2, mitochondrial [K03958]
* NDUFB3 (107316529): NADH dehydrogenase [ubiquinone] 1 beta subcomplex subunit 3 isoform X1 [K03959]
* NDUFB4 (107319670): NADH dehydrogenase [ubiquinone] 1 beta subcomplex subunit 4 [K03960]
* NDUFB5 (107318123): NADH dehydrogenase [ubiquinone] 1 beta subcomplex subunit 5, mitochondrial [K03961]
* NDUFB6 (107320946): NADH dehydrogenase [ubiquinone] 1 beta subcomplex subunit 6 isoform X1 [K03962]
* NDUFB7 (107307750): NADH dehydrogenase [ubiquinone] 1 beta subcomplex subunit 7 [K03963]
* NDUFB8 (107315864): NADH dehydrogenase [ubiquinone] 1 beta subcomplex subunit 8, mitochondrial [K03964]
* NDUFB9 (107310530): NADH dehydrogenase [ubiquinone] 1 beta subcomplex subunit 9 [K03965]
* NDUFB10 (107320746): NADH dehydrogenase [ubiquinone] 1 beta subcomplex subunit 10 [K03966]
* NDUFC1 (107313099): NADH dehydrogenase [ubiquinone] 1 subunit C1, mitochondrial [K03967]
* NDUFC2 (107308510): NADH dehydrogenase [ubiquinone] 1 subunit C2-like [K03968]
* PIGK (107317487): GPI-anchor transamidase isoform X1 [K05290]
* PIGS (107322384): GPI transamidase component PIG-S [K05291]
* PIGT (107322938): GPI transamidase component PIG-T [K05292]
* PIGU (107322798): phosphatidylinositol glycan anchor biosynthesis class U protein [K05293]
* CYCS (107309196): cytochrome c [K08738]
* B4GALNT3 (107315358): beta-1,4-N-acetylgalactosaminyltransferase 3 isoform X1 [K09656; EC 2.4.1.244]
* B4GALNT4 (107314272): N-acetyl-beta-glucosaminyl-glycoprotein 4-beta-N-acetylgalactosaminyltransferase 1 isoform X1 [K09657; EC 2.4.1.244]
* CHST8 (107319347): carbohydrate sulfotransferase 8 [K09672; EC 2.8.2.-]
* CHST9 (107310134): carbohydrate sulfotransferase 9 isoform X1 [K09673; EC 2.8.2.-]
* 107310846: carbohydrate sulfotransferase 9-like [K09673; EC 2.8.2.-]
* 107314731: carbohydrate sulfotransferase 9-like [K09673; EC 2.8.2.-]
* CHST10 (107307048): carbohydrate sulfotransferase 10 [K09674; EC 2.8.2.-]
* B3GAT2 (107312060): galactosylgalactosylxylosylprotein 3-beta-glucuronosyltransferase 2 [K10157; EC 2.4.1.135]
* 107314410: acyl-CoA (8-3)-desaturase-like isoform X1 [K10224; EC 1.14.19.44]
* 107314438: LOW QUALITY PROTEIN: acyl-CoA (8-3)-desaturase-like [K10224; EC 1.14.19.44]
* 107314472: acyl-CoA (8-3)-desaturase-like isoform X1 [K10224; EC 1.14.19.44]
* NDUFA12 (107311665): NADH dehydrogenase [ubiquinone] 1 alpha subcomplex subunit 12 [K11352]
* NDUFA13 (107325662): NADH dehydrogenase [ubiquinone] 1 alpha subcomplex subunit 13 [K11353]
* PDHX (107314394): pyruvate dehydrogenase protein X component, mitochondrial isoform X1 [K13997]
* PFKFB2 (107324777): 6-phosphofructo-2-kinase/fructose-2, 6-bisphosphatase 2 isoform X1 [K19029; EC 2.7.1.105, 3.1.3.46]
* 107319562: 6-phosphofructo-2-kinase/fructose-2, 6-bisphosphatase 4 isoform X1 [K19030; EC 2.7.1.105, 3.1.3.46]

The pathway described above: Metabolic pathways - Coturnix japonica (Japanese quail)
KEGG pathway cjo01100

Modules complete in this genome:
* Steroid hormone biosynthesis, cholesterol => pregnenolone => progesterone (M00107)
* C19/C18-Steroid hormone biosynthesis, pregnenolone => androstenedione => estrone (M00110)
* Serine biosynthesis, glycerate-3P => serine (M00020)
* GABA (gamma-Aminobutyrate) shunt (M00027)
* Thyroid hormone biosynthesis, tyrosine => triiodothyronine/thyroxine (M00043)
* C10-C20 isoprenoid biosynthesis, non-plant eukaryotes (M00367)
* Urea cycle (M00029)
* Methionine degradation (M00035)
* Ubiquinone biosynthesis, eukaryotes, 4-hydroxybenzoate + polyprenyl-PP => ubiquinone (M00128)
* Ascorbate biosynthesis, animals, glucose-1P => ascorbate (M00129)
* Pyrimidine degradation, uracil => beta-alanine, thymine => 3-aminoisobutanoate (M00046)
* Adenine ribonucleotide biosynthesis, IMP => ADP,ATP (M00049)
* Guanine ribonucleotide biosynthesis, IMP => GDP,GTP (M00050)
* Pyrimidine ribonucleotide biosynthesis, UMP => UDP/UTP,CDP/CTP (M00052)
* Inositol phosphate metabolism, PI=> PIP2 => Ins(1,4,5)P3 => Ins(1,3,4,5)P4 (M00130)
* Inositol phosphate metabolism, Ins(1,3,4,5)P4 => Ins(1,3,4)P3 => myo-inositol (M00131)
* Inositol phosphate metabolism, Ins(1,3,4)P3 => phytate (M00132)
* Polyamine biosynthesis, arginine => ornithine => putrescine (M00134)
* Lysine degradation, lysine => saccharopine => acetoacetyl-CoA (M00032)
* Deoxyribonucleotide biosynthesis, ADP/GDP/CDP/UDP => dATP/dGTP/dCTP/dUTP (M00053)
* Leucine degradation, leucine => acetoacetate + acetyl-CoA (M00036)
* beta-Oxidation, acyl-CoA synthesis (M00086)
* GABA biosynthesis, eukaryotes, putrescine => GABA (M00135)
* Lactosylceramide biosynthesis (M00066)
* C1-unit interconversion, eukaryotes (M00141)
* NADH:ubiquinone oxidoreductase, mitochondria (M00142)
* Glycosaminoglycan biosynthesis, chondroitin sulfate backbone (M00058)
* Glycosaminoglycan biosynthesis, heparan sulfate backbone (M00059)
* Cysteine biosynthesis, homocysteine + serine => cysteine (M00338)
* Melatonin biosynthesis, animals, tryptophan => serotonin => melatonin (M00037)
* Tryptophan metabolism, tryptophan => kynurenine => 2-aminomuconate (M00038)
* Catecholamine biosynthesis, tyrosine => dopamine => noradrenaline => adrenaline (M00042)
* Tyrosine degradation, tyrosine => homogentisate (M00044)
* Histidine degradation, histidine => N-formiminoglutamate => glutamate (M00045)
* Creatine pathway (M00047)
* NADH dehydrogenase (ubiquinone) Fe-S protein/flavoprotein complex, mitochondria (M00143)
* Succinate dehydrogenase (ubiquinone) (M00148)
* Citrate cycle, first carbon oxidation, oxaloacetate => 2-oxoglutarate (M00010)
* Citrate cycle, second carbon oxidation, 2-oxoglutarate => oxaloacetate (M00011)
* Glycolysis, core module involving three-carbon compounds (M00002)
* Gluconeogenesis, oxaloacetate => fructose-6P (M00003)
* Pentose phosphate pathway (Pentose phosphate cycle) (M00004)
* PRPP biosynthesis, ribose-5P => PRPP (M00005)
* Pentose phosphate pathway, oxidative phase, glucose-6P => ribulose-5P (M00006)
* Glycolysis (Embden-Meyerhof pathway), glucose => pyruvate (M00001)
* Glutathione biosynthesis, glutamate => glutathione (M00118)
* Fatty acid elongation in endoplasmic reticulum (M00415)
* Pentose phosphate pathway, non-oxidative phase, fructose-6P => ribose-5P (M00007)
* Citrate cycle (TCA cycle, Krebs cycle) (M00009)
* Glucuronate pathway (uronate pathway) (M00014)
* Proline biosynthesis, glutamate => proline (M00015)
* Coenzyme A biosynthesis, pantothenate => CoA (M00120)
* C5 isoprenoid biosynthesis, mevalonate pathway (M00095)
* Acylglycerol degradation (M00098)
* Sphingosine biosynthesis (M00099)
* Sphingosine degradation (M00100)
* Cholesterol biosynthesis, FPP => cholesterol (M00101)
* Propanoyl-CoA metabolism, propanoyl-CoA => succinyl-CoA (M00741)
* UDP-Glc biosynthesis, Glc => UDP-Glc (M00549)
* Betaine biosynthesis, choline => betaine (M00555)
* Glycine cleavage system (M00621)
* Galactose degradation, Leloir pathway, galactose => alpha-D-glucose-1P (M00632)
* UDP-Gal biosynthesis, Gal => UDP-Gal (M00554)
* Sulfoglycolipids biosynthesis, ceramide/1-alkyl-2-acylglycerol => sulfatide/seminolipid (M00067)
* Glycosphingolipid biosynthesis, globo-series, LacCer => Gb4Cer (M00068)
* Glycosphingolipid biosynthesis, ganglio series, LacCer => GT3 (M00069)
* Glycosphingolipid biosynthesis, lacto-series, LacCer => Lc4Cer (M00070)
* Glycosphingolipid biosynthesis, neolacto-series, LacCer => nLc4Cer (M00071)
* N-glycosylation by oligosaccharyltransferase (M00072)
* N-glycan biosynthesis, complex type (M00075)
* Dermatan sulfate degradation (M00076)
* Chondroitin sulfate degradation (M00077)
* V-type ATPase, eukaryotes (M00160)
* Heparan sulfate degradation (M00078)
* Keratan sulfate degradation (M00079)
* Fatty acid biosynthesis, initiation (M00082)
* Fatty acid biosynthesis, elongation (M00083)
* Pyruvate oxidation, pyruvate => acetyl-CoA (M00307)
* Fatty acid elongation in mitochondria (M00085)
* beta-Oxidation (M00087)
* Triacylglycerol biosynthesis (M00089)
* Phosphatidylcholine (PC) biosynthesis, choline => PC (M00090)
* Phosphatidylcholine (PC) biosynthesis, PE => PC (M00091)
* Phosphatidylethanolamine (PE) biosynthesis, ethanolamine => PE (M00092)
* Ceramide biosynthesis (M00094)
* beta-Oxidation, peroxisome, VLCFA (M00861)
* Heme biosynthesis, animals and fungi, glycine => heme (M00868)
* Tetrahydrobiopterin biosynthesis, GTP => BH4 (M00842)
* Arginine biosynthesis, ornithine => arginine (M00844)
* Glycogen degradation, glycogen => glucose-6P (M00855)
* Glycogen biosynthesis, glucose-1P => glycogen/starch (M00854)
* Lipoic acid biosynthesis, eukaryotes, octanoyl-ACP => dihydrolipoyl-H (M00882)
* Lipoic acid biosynthesis, animals and bacteria, octanoyl-ACP => dihydrolipoyl-H => dihydrolipoyl-E2 (M00883)
* Molybdenum cofactor biosynthesis, GTP => molybdenum cofactor (M00880)
* UDP-GlcNAc biosynthesis, eukaryotes, Fru-6P => UDP-GlcNAc (M00892)
* O-glycan biosynthesis, mannose type (core M3) (M00872)
* beta-Oxidation, peroxisome, tri/dihydroxycholestanoyl-CoA => choloyl/chenodeoxycholoyl-CoA (M00862)
* Pyrimidine deoxyribonucleotide biosynthesis, UDP => dTTP (M00938)
* Proline degradation, proline => glutamate (M00970)
* Proline metabolism (M00972)
* Guanine ribonucleotide degradation, GMP => Urate (M00959)
* CMP-Neu5Ac/Neu5Gc biosynthesis, animals, UDP-GlcNAc => CMP-Neu5Ac => CMP-Neu5Gc (M00955)
* Betaine metabolism, animals, betaine => glycine (M00974)
* Adenine ribonucleotide degradation, AMP => Urate (M00958)
* NAD biosynthesis, tryptophan => quinolinate => NAD (M00912)
* GDP-L-Fuc biosynthesis, GDP-Man => GDP-L-Fuc (M01016)
* GPI-anchor remodeling (M00983)
* UDP-GlcNAc biosynthesis, GlcNAc => UDP-GlcNAc (M01003)
* GDP-Man biosynthesis, Man => GDP-Man (M01015)
* GDP-L-Fuc biosynthesis, L-Fuc => GDP-L-Fuc (M01001)
* GDP-Man biosynthesis, Fru-6P => GDP-Man (M01000)
* C19-Steroid hormone biosynthesis, pregnenolone => testosterone => dihydrotestosterone (M00976)

Related pathways:
* Glycolysis / Gluconeogenesis; Citrate cycle (TCA cycle); Pentose phosphate pathway; Pentose and glucuronate interconversions; Fructose and mannose metabolism; Galactose metabolism; Ascorbate and aldarate metabolism; Fatty acid biosynthesis; Fatty acid elongation; Fatty acid degradation; Steroid biosynthesis; Primary bile acid biosynthesis; Ubiquinone and other terpenoid-quinone biosynthesis; Steroid hormone biosynthesis; Oxidative phosphorylation; Arginine biosynthesis; Purine metabolism; Caffeine metabolism; Pyrimidine metabolism; Alanine, aspartate and glutamate metabolism; Glycine, serine and threonine metabolism; Cysteine and methionine metabolism; Valine, leucine and isoleucine degradation; Valine, leucine and isoleucine biosynthesis; Lysine degradation; Arginine and proline metabolism; Histidine metabolism; Tyrosine metabolism; Phenylalanine metabolism; Tryptophan metabolism; Phenylalanine, tyrosine and tryptophan biosynthesis; beta-Alanine metabolism; Taurine and hypotaurine metabolism; Phosphonate and phosphinate metabolism; Selenocompound metabolism; D-Amino acid metabolism; Glutathione metabolism; Starch and sucrose metabolism; N-Glycan biosynthesis; Other glycan degradation; Mucin type O-glycan biosynthesis; Various types of N-glycan biosynthesis; Other types of O-glycan biosynthesis; Mannose type O-glycan biosynthesis; Amino sugar and nucleotide sugar metabolism; Neomycin, kanamycin and gentamicin biosynthesis; Glycosaminoglycan degradation; Glycosaminoglycan biosynthesis - chondroitin sulfate / dermatan sulfate; Glycosaminoglycan biosynthesis - keratan sulfate; Glycosaminoglycan biosynthesis - heparan sulfate / heparin; Glycerolipid metabolism; Inositol phosphate metabolism; Glycosylphosphatidylinositol (GPI)-anchor biosynthesis; Glycerophospholipid metabolism; Ether lipid metabolism; Arachidonic acid metabolism; Linoleic acid metabolism; alpha-Linolenic acid metabolism; Sphingolipid metabolism; Glycosphingolipid biosynthesis - lacto and neolacto series; Glycosphingolipid biosynthesis - globo and isoglobo series; Glycosphingolipid biosynthesis - ganglio series; Pyruvate metabolism; Glyoxylate and dicarboxylate metabolism; Propanoate metabolism; Butanoate metabolism; One carbon pool by folate; Thiamine metabolism; Riboflavin metabolism; Vitamin B6 metabolism; Nicotinate and nicotinamide metabolism; Pantothenate and CoA biosynthesis; Biotin metabolism; Lipoic acid metabolism; Folate biosynthesis; Retinol metabolism; Porphyrin metabolism; Terpenoid backbone biosynthesis; Nitrogen metabolism; Sulfur metabolism; Metabolism of xenobiotics by cytochrome P450; Drug metabolism - cytochrome P450; Drug metabolism - other enzymes; Biosynthesis of unsaturated fatty acids
